Glycerolipid metabolism - Yersinia pestis Harbin 35 (biovar Medievalis)
KEGG pathway yph00561
Organism: Yersinia pestis Harbin 35 (biovar Medievalis) (Prokaryotes > Bacteria > Enterobacteria > Yersinia)
Derived from the reference map by orthology, which does not show that the pathway is active here.
Class: Metabolism > Lipid metabolism

Reactions:
- sn-Glycerol 3-phosphate => 1-Acyl-sn-glycerol 3-phosphate. sn-Glycerol 3-phosphate + Acyl-CoA <=> 1-Acyl-sn-glycerol 3-phosphate + CoA (R00851, EC 2.3.1.15). Catalysed by glycerol-3-phosphate O-acyltransferase: plsB (YPC_0692).
- 1-Acyl-sn-glycerol 3-phosphate => Phosphatidate. Phosphatidate + CoA <=> 1-Acyl-sn-glycerol 3-phosphate + Acyl-CoA (R02241, EC 2.3.1.51). Catalysed by 1-acyl-sn-glycerol-3-phosphate acyltransferase: plsC (YPC_3902).
- Glycerol => sn-Glycerol 3-phosphate. ATP + Glycerol <=> ADP + sn-Glycerol 3-phosphate (R00847, EC 2.7.1.30). Catalysed by glycerol kinase: YPC_0252, YPC_3628.
- Acyl phosphate + sn-Glycerol 3-phosphate => 1-Acyl-sn-glycerol 3-phosphate. Acyl phosphate + sn-Glycerol 3-phosphate <=> 1-Acyl-sn-glycerol 3-phosphate + Orthophosphate (R12241, EC 2.3.1.275). Catalysed by acyl phosphate:glycerol-3-phosphate acyltransferase: ygiH (YPC_3930).
- 1,2-Diacyl-sn-glycerol => Phosphatidate. ATP + 1,2-Diacyl-sn-glycerol <=> ADP + Phosphatidate (R02240, EC 2.7.1.107). Catalysed by diacylglycerol kinase (ATP): dgkA (YPC_0691).
- Digalactosyl-diacylglycerol => 1,2-Diacyl-3-beta-D-galactosyl-sn-glycerol. Digalactosyl-diacylglycerol + H2O <=> 1,2-Diacyl-3-beta-D-galactosyl-sn-glycerol + D-Galactose (R04470, EC 3.2.1.22). Catalysed by alpha-galactosidase: YPC_2558.
- Glycerone => Glycerone phosphate. Phosphoenolpyruvate + Glycerone <=> Pyruvate + Glycerone phosphate (R01012, EC 2.7.1.121). Catalysed by phosphoenolpyruvate---glycerone phosphotransferase subunit DhaK: dhaK (YPC_3668); phosphoenolpyruvate---glycerone phosphotransferase subunit DhaL: YPC_3667.
- D-Glycerate => 2-Phospho-D-glycerate. D-Glycerate + ATP <=> 2-Phospho-D-glycerate + ADP (R08572, EC 2.7.1.165). Catalysed by glycerate 2-kinase: glxK (YPC_4488).
- Acyl-[acyl-carrier protein] => Acyl phosphate. Acyl-[acyl-carrier protein] + Orthophosphate <=> Acyl phosphate + Acyl-carrier protein (R12240, EC 2.3.1.274). Catalysed by phosphate acyltransferase: plsX (YPC_1693).
